Fatty acid biosynthesis in Saccharomyces cerevisiae S288C
Subsystem of The Consensus Genome-Scale Metabolic Model of Yeast (hongzhonglu/digital_cell_course), a genome-scale metabolic model of Saccharomyces cerevisiae S288C. It holds 18 reactions and 11 genes.

1. acetyl-CoA carboxylase, reaction, EC 6.3.4.14
   acetyl-CoA + ATP + bicarbonate -> ADP + H+ + malonyl-CoA + phosphate  (cytoplasm)
   Genes: BPL1 and ACC1

2. fatty-acyl-CoA synthase (n-C16:0CoA), EC 2.3.1.86
   acetyl-CoA + 21 H+ + 7 malonyl-CoA + 14 NADPH -> 7 CO2 + 7 CoA + 7 H2O + 14 NADP(+) + palmitoyl-CoA  (cytoplasm)
   Genes: FAS1 and FAS2
   Evidence: PMID 22345606

3. fatty-acyl-CoA synthase (n-C18:0CoA), EC 2.3.1.86
   acetyl-CoA + 24 H+ + 8 malonyl-CoA + 16 NADPH -> 8 CO2 + 8 CoA + 8 H2O + 16 NADP(+) + stearoyl-CoA  (cytoplasm)
   Genes: FAS1 and FAS2
   Evidence: PMID 22345606

4. B-ketoacyl-ACP synthase (3-oxo-hexanoyl-ACP), EC 2.3.1.41
   carboxyacetyl-ACP + H+ + butanoyl-ACP -> CO2 + ACP1 + 3-oxo-hexanoyl-ACP  (mitochondrion)
   Genes: CEM1 and ACP1
   Evidence: PMID 8412701

5. acetyl-CoA ACP transacylase
   acetyl-CoA + ACP1 <-> acetyl-ACP + CoA  (mitochondrion)
   Genes: ACP1
   Evidence: PMID 15387819

6. B-ketoacyl-ACP synthase (acetoacetyl-ACP), EC 2.3.1.41
   acetyl-ACP + carboxyacetyl-ACP + H+ -> CO2 + ACP1 + acetoacetyl-ACP  (mitochondrion)
   Genes: CEM1 and ACP1
   Evidence: PMID 8412701

7. B-ketoacyl-ACP synthase (3-oxo-octanoyl-ACP), EC 2.3.1.41
   carboxyacetyl-ACP + H+ + hexanoyl-ACP -> CO2 + ACP1 + 3-oxo-octanoyl-ACP  (mitochondrion)
   Genes: CEM1 and ACP1
   Evidence: PMID 8412701

8. 3-hydroxyacyl-thioester dehydratase (trans-but-2-enoyl-ACP), EC 4.2.1.-
   3-hydroxybutanoyl-ACP <-> H2O + trans-but-2-enoyl-ACP  (mitochondrion)
   Genes: HTD2
   Evidence: PMID 15387819

9. 3-hydroxyacyl-thioester dehydratase (trans-hex-2-enoyl-ACP), EC 4.2.1.-
   3-hydroxyhexanoyl-ACP <-> H2O + trans-hex-2-enoyl-ACP  (mitochondrion)
   Genes: HTD2
   Evidence: PMID 15387819

10. 3-hydroxyacyl-thioester dehydratase (trans-oct-2-enoyl-ACP), EC 4.2.1.-
   3-hydroxyoctanoyl-ACP <-> H2O + trans-oct-2-enoyl-ACP  (mitochondrion)
   Genes: HTD2
   Evidence: PMID 15387819
   Note: MetaNetX ID curated (PR #220)

11. fatty-acid--CoA ligase (hexadecenoate), ER membrane, EC 6.2.1.3
   CoA + ATP + palmitoleate <-> palmitoleoyl-CoA(4-) + AMP + diphosphate  (endoplasmic reticulum membrane)
   Genes: FAA4 or FAA1
   Evidence: PMID 22345606

12. fatty-acid--CoA ligase (octadecanoate), peroxisome, EC 6.2.1.3
   ATP + CoA + stearate <-> AMP + diphosphate + stearoyl-CoA  (peroxisome)
   Genes: FAA2
   Evidence: PMID 22345606

13. fatty-acid--CoA ligase (behenate), ER membrane
   CoA + ATP + behenate <-> docosanoyl-CoA + AMP + diphosphate  (endoplasmic reticulum membrane)
   Genes: FAT1
   Evidence: PMID 22345606

14. fatty-acid--CoA ligase (lignoceric acid), ER membrane
   CoA + ATP + lignoceric acid <-> tetracosanoyl-CoA + AMP + diphosphate  (endoplasmic reticulum membrane)
   Genes: FAT1
   Evidence: PMID 22345606

15. fatty-acid--CoA ligase (cerotic acid), ER membrane
   CoA + ATP + cerotic acid <-> hexacosanoyl-CoA + AMP + diphosphate  (endoplasmic reticulum membrane)
   Genes: FAT1
   Evidence: PMID 22345606

16. fatty-acid--CoA ligase (behenate), lipid particle
   CoA + ATP + behenate <-> diphosphate + AMP + docosanoyl-CoA  (lipid particle)
   Genes: FAT1
   Evidence: PMID 22345606

17. fatty-acid--CoA ligase (lignoceric acid), lipid particle
   CoA + ATP + lignoceric acid <-> diphosphate + AMP + tetracosanoyl-CoA  (lipid particle)
   Genes: FAT1
   Evidence: PMID 22345606

18. fatty-acid--CoA ligase (cerotic acid), lipid particle
   CoA + ATP + cerotic acid <-> diphosphate + AMP + hexacosanoyl-CoA  (lipid particle)
   Genes: FAT1
   Evidence: PMID 22345606

Genes: ACP1, BPL1, ACC1, FAS1, FAS2, CEM1, HTD2, FAA4, FAA1, FAA2, FAT1